One subsystem of bin_066 (David-Lee86/min-com-choc), a genome-scale metabolic model of an organism or community that the file does not name: 10 reactions and 3 genes.

1. RXN-14385
   L-cysteine + a [cysteine desulfurase]-S-sulfanyl-[disordered-form scaffold protein] complex -> L-alanine + an S-sulfanyl-[cysteine desulfurase]-S-sulfanyl-[disordered-form scaffold protein] complex  (cytosol)
   Genes: (bin_066_contig24_48600_49745_-) or (bin_066_contig18_246124_247233_-) or (bin_066_contig14_12364_13527_-)

2. RXN-14386
   an S-sulfanyl-[cysteine desulfurase]-S-sulfanyl-[disordered-form scaffold protein] complex -> a [cysteine desulfurase]-(S-sulfanyl)2-[disordered-form scaffold protein] complex  (cytosol)

3. RXN-14387
   a [cysteine desulfurase]-(S-sulfanyl)2-[disordered-form scaffold protein] complex + 2 Fe3+ -> a [cysteine desulfurase]-[scaffold protein-(2Fe-2S)] complex  (cytosol)

4. RXN-14388
   a [cysteine desulfurase]-[scaffold protein-(2Fe-2S)] complex + an [Fe-S cluster biosynthesis co-chaperone] -> a [co-chaperone]-[scaffold protein-(2Fe-2S)] complex + an [L-cysteine desulfurase]  (cytosol)

5. RXN-14389
   a [co-chaperone]-[scaffold protein-(2Fe-2S)] complex + an [Fe-S cluster biosynthesis chaperone]-ATP -> a [chaperone-ATP]-[co-chaperone]-[scaffold protein-(2Fe-2S)] complex  (cytosol)

6. RXN-14390
   a [chaperone-ATP]-[co-chaperone]-[scaffold protein-(2Fe-2S)] complex + an apo-iron-sulfur protein -> a [chaperone-ADP]-[disordered-form scaffold protein] complex + an [Fe-S cluster biosynthesis co-chaperone] + an [2Fe-2S] cluster protein + phosphate  (cytosol)

7. RXN-14391
   a [chaperone-ADP]-[disordered-form scaffold protein] complex + ATP -> an [Fe-S cluster biosynthesis chaperone]-ATP + a [disordered-form [Fe-S] cluster scaffold protein] + ADP  (cytosol)

8. RXN-14381
   an S-sulfanyl-[L-cysteine desulfurase] + a [disordered-form [Fe-S] cluster scaffold protein] -> an S-sulfanyl-[cysteine desulfurase]-[disordered-form scaffold protein] complex  (cytosol)

9. RXN-14384
   an S-sulfanyl-[cysteine desulfurase]-[disordered-form scaffold protein] complex -> a [cysteine desulfurase]-S-sulfanyl-[disordered-form scaffold protein] complex  (cytosol)

10. IscS
   L-cysteine + an [L-cysteine desulfurase] -> L-alanine + an S-sulfanyl-[L-cysteine desulfurase]  (cytosol)
   Genes: (bin_066_contig18_246124_247233_-) or (bin_066_contig14_12364_13527_-) or (bin_066_contig24_48600_49745_-)

Subsystem: [2Fe-2S] iron-sulfur cluster biosynthesis